Cardiolipin Biosynthesis CL(22:5(7Z,10Z,13Z,16Z,19Z)/18:4(6Z,9Z,12Z,15Z)/22:5(4Z,7Z,10Z,13Z,16Z)/16:0) (SMP0327501)

Organism: Mus musculus
Category: Metabolite Pathway / Metabolic

Summary:
Cardiolipin (CL) is an important component of the inner mitochondrial membrane where it constitutes about 20% of the total lipid composition. It is essential for the optimal function of numerous enzymes that are involved in mitochondrial energy metabolism (Wikipedia). Cardiolipin biosynthesis occurs mainly in the mitochondria, but there also exists an alternative synthesis route for CDP-diacylglycerol that takes place in the endoplasmic reticulum. This second route may supplement this pathway. All membrane-localized enzymes are coloured dark green in the image. First, dihydroxyacetone phosphate (or glycerone phosphate) from glycolysis is used by the cytosolic enzyme glycerol-3-phosphate dehydrogenase [NAD(+)] to synthesize sn-glycerol 3-phosphate. Second, the mitochondrial outer membrane enzyme glycerol-3-phosphate acyltransferase esterifies an acyl-group to the sn-1 position of sn-glycerol 3-phosphate to form 1-acyl-sn-glycerol 3-phosphate (lysophosphatidic acid or LPA). Third, the enzyme 1-acyl-sn-glycerol-3-phosphate acyltransferase converts LPA into phosphatidic acid (PA or 1,2-diacyl-sn-glycerol 3-phosphate) by esterifying an acyl-group to the sn-2 position of the glycerol backbone. PA is then transferred to the inner mitochondrial membrane to continue cardiolipin synthesis. Fourth, magnesium-dependent phosphatidate cytidylyltransferase catalyzes the conversion of PA into CDP-diacylglycerol. Fifth, CDP-diacylglycerol--glycerol-3-phosphate 3-phosphatidyltransferase synthesizes phosphatidylglycerophosphate (PGP). Sixth, phosphatidylglycerophosphatase and protein-tyrosine phosphatase dephosphorylates PGP to form phosphatidylglycerol (PG). Last, cardiolipin synthase catalyzes the synthesis of cardiolipin by transferring a phosphatidyl group from a second CDP-diacylglycerol to PG. It requires a divalent metal cation cofactor.

References:
PMID 3027100, PMID 3755721, PMID 3015943, PMID 1721057, PMID 16682971, PMID 16141072